# L-Lactaldehyde Degradation (Aerobic) (SMP0358664)

Organism: Bacteroides ovatus ATCC 8483
Category: Metabolite Pathway / Metabolic
Propagated by homology from SMP0002085

## Description
(S)-lactaldehyde is derived from degradation of L-fucose and rhamnose. (S)-lactaldehyde is converted to lactic acid by lactaldehyde dehydrogenase with NAD as cofactor. L-lactate dehydrogenase dehydrogenates lactic acid to pyruvic acid for the pathway of glycolysis and pyruvate dehydrogenase.